AGORA 1.03 Catenibacterium mitsuokai DSM 15897, a genome-scale metabolic model of Catenibacterium mitsuokai DSM 15897: subsystems with one or two reactions

Tropane, piperidine and pyridine alkaloid biosynthesis
1. 2-Aminoadipate 6-semialdehyde, EC 1.2.1.31, 1.4.1.18
   L-allysine -> H2O + H+ + 1-piperideine-6-carboxylate  (cytosol)

beta-Alanine metabolism
1. Aminobutyraldehyde Dehydrogenase, EC 1.2.1.-, 1.2.1.19, 1.2.1.3
   4-Aminobutanal + H2O + NAD+ -> 4-Aminobutanoate + 2 H+ + NADH  (cytosol)
   Genes: 451640.5.peg.178
2. 4-Aminobutyraldehyde:nad[c]+ oxidoreductase
   4-Aminobutanal + H2O + NADP+ <-> 4-Aminobutanoate + 2 H+ + NADPH  (cytosol)
   Genes: 451640.5.peg.178

Fatty acid oxidation
1. Acetyl Coenzyme A Acp Transacylase, EC 2.3.1.-, 2.3.1.179, 2.3.1.180
   acyl carrier protein + Acetyl-CoA <-> Acetyl-ACP + CoA  (cytosol)
   Genes: 451640.5.peg.13 and 451640.5.peg.18
2. Malonyl Coenzyme A-Acp Transacylase, EC 2.3.1.-, 2.3.1.0, 2.3.1.39
   acyl carrier protein + Malonyl-CoA <-> CoA + Malonyl-[acyl-carrier protein]  (cytosol)
   Genes: 451640.5.peg.16

Glutathione metabolism
1. Alanyl Aminopeptidase (Cys-Gly), EC 3.4.11.1, 3.4.11.2, 3.4.11.23
   L-cysteinylglycine + H2O -> L-cysteine + Glycine  (cytosol)
   Genes: 451640.5.peg.1229 or (451640.5.peg.1505 and 451640.5.peg.2257 and 451640.5.peg.645) or (451640.5.peg.1700 and 451640.5.peg.1984) or (451640.5.peg.1959 and 451640.5.peg.450) or 451640.5.peg.450

Biotin metabolism
1. biotin-[acetyl-CoA-carboxylase] ligase, irreversible
   Biotinyl-5-AMP + Diphosphate -> ATP + Biotin + H+  (cytosol)
   Genes: 451640.5.peg.20
2. biotin-carboxyl-carrier-protein:carbon-dioxide ligase (ADP-forming)
   Holocarboxylase (biotin covalent bound to Lys residue of apoC) + ATP + Bicarbonate -> ADP + Carboxybiotin-carboxyl-carrier protein + H+ + phosphate  (cytosol)
   Genes: 451640.5.peg.10 and 451640.5.peg.20 and 451640.5.peg.9

Nitrogen metabolism
1. carbamate hydro-lyase
   Carbamate + 2 H+ <-> CO2 + Ammonium  (cytosol)

Benzoate degradation
1. 4-carboxymuconolactone decarboxylase, EC 4.1.1.44
   2-Carboxy-2,5-dihydro-5-oxofuran-2-acetate + H+ -> 5-Oxo-4,5-dihydrofuran-2-acetate + CO2  (cytosol)
   Genes: 451640.5.peg.2193 and 451640.5.peg.2194

Heme synthesis
1. Coproporphyrinogen Oxidase (O2 Required), EC 1.3.3.3
   Coproporphyrinogen III + 2 H+ + O2 -> 2 CO2 + 2 H2O + Protoporphyrinogen IX  (cytosol)
   Genes: 451640.5.peg.387

tRNA Charging
1. Glutamyl-tRNA synthetase, EC 6.1.1, 6.1.1.17, 6.1.1.24
   ATP + L-glutamate(1-) + tRNA (Glu) -> AMP + L-Glutamyl-tRNA(Glu) + Diphosphate  (cytosol)
   Genes: 451640.5.peg.2169

Miscellaneous
1. Carboxylic Acid Dissociation
   CO2 + H2O <-> H+ + Bicarbonate  (cytosol)

Ubiquinone and other terpenoid-quinone biosynthesis
1. R04987
   2-Octaprenylphenol + H+ + NADPH + O2 -> 2-Octaprenyl-6-hydroxyphenol + H2O + NADP+  (cytosol)
   Genes: 451640.5.peg.1713

Propanoate metabolism
1. 2-Oxobutanoate formate lyase, EC 2.3.1, 2.3.1.54
   2-Oxobutanoate + CoA -> Formate + Propanoyl-CoA  (cytosol)
   Genes: 451640.5.peg.123 and 451640.5.peg.1521 and 451640.5.peg.2235
2. Propionate kinase, EC 2.7.2.15
   ADP + Propanoyl phosphate <-> ATP + propionate  (cytosol)
   Genes: 451640.5.peg.2028 or 451640.5.peg.417

Oxidative phosphorylation
1. Inorganic Diphosphatase, EC 3.6.1.1
   H2O + Diphosphate -> H+ + 2 phosphate  (cytosol)
   Genes: 451640.5.peg.205 and 451640.5.peg.788

Pentose and glucuronate interconversions
1. L-ribulose-5-phosphate 3-epimerase
   L-Ribulose 5-phosphate <-> L-Xylulose 5-phosphate  (cytosol)
   Genes: 451640.5.peg.763
2. UDPglucoseNAD+ oxidoreductase
   H2O + 2 NAD+ + UDPglucose <-> 3 H+ + 2 NADH + UDP-D-glucuronate  (cytosol)
   Genes: 451640.5.peg.711 and 451640.5.peg.712

Others
1. RE3351C
   5-Hydroxyisourate + H2O <-> (R)-Allantoin + CO2  (cytosol)

Selenoamino acid metabolism
1. Selenophosphate Synthase, EC 2.7.9.3
   ATP + H2O + Selenide -> AMP + phosphate + Selenophosphate  (cytosol)
   Genes: 451640.5.peg.130

ROS detoxification
1. hydrogen peroxide reductase (thioredoxin), EC 1.11.1.15, 1.11.1.16
   Hydrogen peroxide + Reduced thioredoxin -> 2 H2O + Oxidized thioredoxin  (cytosol)
   Genes: 451640.5.peg.53

Sulfur metabolism
1. Thioredoxin reductase (EC 1.8.1.9)
   H+ + NADPH + Oxidized thioredoxin <-> NADP+ + Reduced thioredoxin  (cytosol)
   Genes: 451640.5.peg.789

Unassigned
1. D-Glyceraldehyde:NAD+ Oxidoreductase Ec:1.2.1.3
   D-Glyceraldehyde + H2O + NAD+ <-> D-glycerate + 2 H+ + NADH  (cytosol)
   Genes: 451640.5.peg.178
2. ATP:(R)-Glycerate 3-Phosphotransferase Ec:2.7.1.31
   ATP + D-glycerate -> 3-Phospho-D-glycerate + ADP + H+  (cytosol)
   Genes: 451640.5.peg.1037